# 2-Oxocarboxylic acid metabolism - Thiosulfativibrio zosterae
KEGG pathway tzo01210
Organism: Thiosulfativibrio zosterae (Prokaryotes > Bacteria > other Gammaproteobacteria > Thiosulfativibrio)
Projected from a reference pathway through KEGG orthologs, so not all of it need apply to this organism.
Class: Pathway map

2-Oxocarboxylic acids, also called 2-oxo acids and alpha-keto acids, are the most elementary set of metabolites that includes pyruvate (2-oxopropanoate), 2-oxobutanoate, oxaloacetate (2-oxosuccinate) and 2-oxoglutarate. This diagram illustrates the architecture of chain extension and modification reaction modules for 2-oxocarboxylic acids. The chain extension module RM001 is a tricarboxylic pathway where acetyl-CoA derived carbon is used to extend the chain length by one. The chain modification modules RM002 (including RM032) and RM033, together with a reductive amination step (RC00006 or RC00036), generate basic and branched-chain amino acids, respectively. The modification module RM030 is used in the biosynthesis of glucosinolates, a class of plant secondary metabolites, for conversion to oxime followed by addition of thio-glucose moiety. Furthermore, the chain extension from 2-oxoadipate to 2-oxosuberate is followed by coenzyme B biosynthesis in methonogenic archaea.

Valine/isoleucine biosynthesis, pyruvate => valine / 2-oxobutanoate => isoleucine (module M00019, complete in this genome):
Step 1: Pyruvate => (S)-2-Acetolactate. (S)-2-Acetolactate + CO2 <=> 2 Pyruvate (R00226, EC 2.2.1.6). Catalysed by acetolactate synthase I/II/III large subunit: ilvB (THMIRHAT_00580), THMIRHAT_00800, ilvI (THMIRHAT_18080); acetolactate synthase I/III small subunit: ilvH (THMIRHAT_18070).
Step 2: (S)-2-Acetolactate <=> 3-Hydroxy-3-methyl-2-oxobutanoic acid (R05071, EC 1.1.1.86). Catalysed by ketol-acid reductoisomerase: ilvC (THMIRHAT_18060).
Step 3: 3-Hydroxy-3-methyl-2-oxobutanoic acid => (R)-2,3-Dihydroxy-3-methylbutanoate. (R)-2,3-Dihydroxy-3-methylbutanoate + NADP+ <=> 3-Hydroxy-3-methyl-2-oxobutanoic acid + NADPH + H+ (R04440, EC 1.1.1.86). Catalysed by ketol-acid reductoisomerase: ilvC.
  Alternative to steps 2-3: (S)-2-Acetolactate => (R)-2,3-Dihydroxy-3-methylbutanoate. (R)-2,3-Dihydroxy-3-methylbutanoate + NADP+ <=> (S)-2-Acetolactate + NADPH + H+ (R04439, EC 1.1.1.86). Catalysed by ketol-acid reductoisomerase: ilvC.
Step 4: (R)-2,3-Dihydroxy-3-methylbutanoate => 3-Methyl-2-oxobutanoic acid. (R)-2,3-Dihydroxy-3-methylbutanoate <=> 3-Methyl-2-oxobutanoic acid + H2O (R04441, EC 4.2.1.9). Catalysed by dihydroxy-acid dehydratase: ilvD (THMIRHAT_06930).
Step 5: 3-Methyl-2-oxobutanoic acid <=> L-Valine. L-Valine + 2-Oxoglutarate <=> 3-Methyl-2-oxobutanoic acid + L-Glutamate (R01214, EC 2.6.1.42). Catalysed by branched-chain amino acid aminotransferase: ilvE (THMIRHAT_06360).
Step 6: New starting compound: 2-Oxobutanoate => (S)-2-Aceto-2-hydroxybutanoate. Pyruvate + 2-Oxobutanoate <=> (S)-2-Aceto-2-hydroxybutanoate + CO2 (R08648, EC 2.2.1.6). Catalysed by acetolactate synthase I/II/III large subunit: ilvB, THMIRHAT_00800, ilvI; acetolactate synthase I/III small subunit: ilvH.
Step 7: (S)-2-Aceto-2-hydroxybutanoate <=> (R)-3-Hydroxy-3-methyl-2-oxopentanoate (R05069, EC 1.1.1.86). Catalysed by ketol-acid reductoisomerase: ilvC.
Step 8: (R)-3-Hydroxy-3-methyl-2-oxopentanoate => (R)-2,3-Dihydroxy-3-methylpentanoate. (R)-2,3-Dihydroxy-3-methylpentanoate + NADP+ <=> (R)-3-Hydroxy-3-methyl-2-oxopentanoate + NADPH + H+ (R05068, EC 1.1.1.86). Catalysed by ketol-acid reductoisomerase: ilvC.
Step 9: (R)-2,3-Dihydroxy-3-methylpentanoate => (S)-3-Methyl-2-oxopentanoic acid. (R)-2,3-Dihydroxy-3-methylpentanoate <=> (S)-3-Methyl-2-oxopentanoic acid + H2O (R05070, EC 4.2.1.9). Catalysed by dihydroxy-acid dehydratase: ilvD.
Step 10: (S)-3-Methyl-2-oxopentanoic acid <=> L-Isoleucine. L-Isoleucine + 2-Oxoglutarate <=> (S)-3-Methyl-2-oxopentanoic acid + L-Glutamate (R02199, EC 2.6.1.42). Catalysed by branched-chain amino acid aminotransferase: ilvE.

Citrate cycle, first carbon oxidation, oxaloacetate => 2-oxoglutarate (module M00010, complete in this genome):
Step 1: Oxaloacetate + Acetyl-CoA => Citrate. Citrate + CoA <=> Acetyl-CoA + H2O + Oxaloacetate (R00351, EC 2.3.3.5). Catalysed by 2-methylcitrate synthase: THMIRHAT_19860.
Step 2: Citrate => Isocitrate. Citrate <=> cis-Aconitate + H2O (R01325, EC 4.2.1.3). Catalysed by aconitate hydratase 2 / 2-methylisocitrate dehydratase: THMIRHAT_14090. Then: Isocitrate <=> cis-Aconitate + H2O (R01900, EC 4.2.1.3). Catalysed by aconitate hydratase 2 / 2-methylisocitrate dehydratase: THMIRHAT_14090. Alternatively: Citrate <=> Isocitrate (R01324, EC 4.2.1.3). Catalysed by aconitate hydratase 2 / 2-methylisocitrate dehydratase: THMIRHAT_14090.
Step 3: Isocitrate => 2-Oxoglutarate. Isocitrate + NADP+ <=> Oxalosuccinate + NADPH + H+ (R01899, EC 1.1.1.42). Catalysed by isocitrate dehydrogenase: THMIRHAT_15390. Then: Oxalosuccinate <=> 2-Oxoglutarate + CO2 (R00268, EC 1.1.1.42). Catalysed by isocitrate dehydrogenase: THMIRHAT_15390. Alternatively: Isocitrate + NADP+ <=> 2-Oxoglutarate + CO2 + NADPH + H+ (R00267, EC 1.1.1.42). Catalysed by isocitrate dehydrogenase: THMIRHAT_15390.

Ornithine biosynthesis, glutamate => ornithine (module M00028, complete in this genome):
Step 1: L-Glutamate => N-Acetyl-L-glutamate. Acetyl-CoA + L-Glutamate <=> CoA + N-Acetyl-L-glutamate (R00259, EC 2.3.1.1). Catalysed by glutamate N-acetyltransferase / amino-acid N-acetyltransferase: argJ (THMIRHAT_06840); amino-acid N-acetyltransferase: argA (THMIRHAT_06920).
Step 2: N-Acetyl-L-glutamate => N-Acetyl-L-glutamate 5-phosphate. ATP + N-Acetyl-L-glutamate <=> ADP + N-Acetyl-L-glutamate 5-phosphate (R02649, EC 2.7.2.8). Catalysed by acetylglutamate kinase: argB (THMIRHAT_03080).
Step 3: N-Acetyl-L-glutamate 5-phosphate => N-Acetyl-L-glutamate 5-semialdehyde. N-Acetyl-L-glutamate 5-semialdehyde + Orthophosphate + NADP+ <=> N-Acetyl-L-glutamate 5-phosphate + NADPH + H+ (R03443, EC 1.2.1.38). Catalysed by N-acetyl-gamma-glutamyl-phosphate reductase: argC (THMIRHAT_19880).
Step 4: N-Acetyl-L-glutamate 5-semialdehyde => N-Acetylornithine. N-Acetylornithine + 2-Oxoglutarate <=> N-Acetyl-L-glutamate 5-semialdehyde + L-Glutamate (R02283, EC 2.6.1.11). Catalysed by acetylornithine/N-succinyldiaminopimelate aminotransferase: argD (THMIRHAT_06350).
Step 5: N-Acetylornithine => L-Ornithine. N-Acetylornithine + L-Glutamate <=> L-Ornithine + N-Acetyl-L-glutamate (R02282, EC 2.3.1.35). Catalysed by glutamate N-acetyltransferase / amino-acid N-acetyltransferase: argJ.

Leucine biosynthesis, 2-oxoisovalerate => 2-oxoisocaproate (module M00432, complete in this genome):
Step 1: 3-Methyl-2-oxobutanoic acid + Acetyl-CoA => alpha-Isopropylmalate. alpha-Isopropylmalate + CoA <=> Acetyl-CoA + 3-Methyl-2-oxobutanoic acid + H2O (R01213, EC 2.3.3.13). Catalysed by 2-isopropylmalate synthase: leuA (THMIRHAT_07060), leuA-2 (THMIRHAT_07100).
Step 2: alpha-Isopropylmalate => (2R,3S)-3-Isopropylmalate. alpha-Isopropylmalate <=> 2-Isopropylmaleate + H2O (R03968, EC 4.2.1.33). Catalysed by 3-isopropylmalate/(R)-2-methylmalate dehydratase large subunit: leuC (THMIRHAT_17100); 3-isopropylmalate/(R)-2-methylmalate dehydratase small subunit: leuD (THMIRHAT_17090). Then: (2R,3S)-3-Isopropylmalate <=> 2-Isopropylmaleate + H2O (R04001, EC 4.2.1.33). Catalysed by 3-isopropylmalate/(R)-2-methylmalate dehydratase large subunit: leuC; 3-isopropylmalate/(R)-2-methylmalate dehydratase small subunit: leuD.
Step 3: (2R,3S)-3-Isopropylmalate => 4-Methyl-2-oxopentanoate. (2R,3S)-3-Isopropylmalate + NAD+ <=> (2S)-2-Isopropyl-3-oxosuccinate + NADH + H+ (R04426, EC 1.1.1.85). Catalysed by 3-isopropylmalate dehydrogenase: leuB (THMIRHAT_17080). Then: 4-Methyl-2-oxopentanoate + CO2 <=> (2S)-2-Isopropyl-3-oxosuccinate (R01652). Non-enzymatic.

Ectoine biosynthesis, aspartate => ectoine (module M00033, complete in this genome):
Step 1: L-Aspartate => 4-Phospho-L-aspartate. ATP + L-Aspartate <=> ADP + 4-Phospho-L-aspartate (R00480, EC 2.7.2.4). Catalysed by aspartate kinase: lysC (THMIRHAT_10670).
Step 2: 4-Phospho-L-aspartate => L-Aspartate 4-semialdehyde. L-Aspartate 4-semialdehyde + Orthophosphate + NADP+ <=> 4-Phospho-L-aspartate + NADPH + H+ (R02291, EC 1.2.1.11). Catalysed by aspartate-semialdehyde dehydrogenase: asd (THMIRHAT_17050).
Step 3: L-Aspartate 4-semialdehyde => L-2,4-Diaminobutanoate. L-Glutamate + L-Aspartate 4-semialdehyde <=> 2-Oxoglutarate + L-2,4-Diaminobutanoate (R06977, EC 2.6.1.76). Catalysed by diaminobutyrate-2-oxoglutarate transaminase: ectB (THMIRHAT_14660).
Step 4: L-2,4-Diaminobutanoate => N(gamma)-Acetyldiaminobutyrate. L-2,4-Diaminobutanoate + Acetyl-CoA <=> N(gamma)-Acetyldiaminobutyrate + CoA (R06978, EC 2.3.1.178). Catalysed by L-2,4-diaminobutyric acid acetyltransferase: ectA (THMIRHAT_14650).
Step 5: N(gamma)-Acetyldiaminobutyrate => Ectoine. N(gamma)-Acetyldiaminobutyrate <=> H2O + Ectoine (R06979, EC 4.2.1.108). Catalysed by L-ectoine synthase: ectC (THMIRHAT_14670).

Isoleucine biosynthesis, pyruvate => 2-oxobutanoate (module M00535, partly present):
Step 1: Pyruvate => (R)-2-Methylmalate. Reaction R07399. No gene is listed for this step.
Step 2: (R)-2-Methylmalate => 2-Methylmaleate. (R)-2-Methylmalate <=> 2-Methylmaleate + H2O (R03896, EC 4.2.1.35). Catalysed by 3-isopropylmalate/(R)-2-methylmalate dehydratase large subunit: leuC; 3-isopropylmalate/(R)-2-methylmalate dehydratase small subunit: leuD.
Step 3: 2-Methylmaleate => D-erythro-3-Methylmalate. 2-Methylmaleate + H2O <=> D-erythro-3-Methylmalate (R03898, EC 4.2.1.35). Catalysed by 3-isopropylmalate/(R)-2-methylmalate dehydratase large subunit: leuC; 3-isopropylmalate/(R)-2-methylmalate dehydratase small subunit: leuD.
Step 4: D-erythro-3-Methylmalate => 2-Oxobutanoate. 2-Oxobutanoate + CO2 + NADH + H+ <=> D-erythro-3-Methylmalate + NAD+ (R00994, EC 1.1.1.85). Catalysed by 3-isopropylmalate dehydrogenase: leuB.

Further reactions:
  Links 2-Oxoglutarate + L-Phenylalanine and L-Glutamate + Phenylpyruvate. L-Phenylalanine + 2-Oxoglutarate <=> Phenylpyruvate + L-Glutamate (R00694, EC 2.6.1.1). Catalysed by aspartate aminotransferase: aatA (THMIRHAT_05160).
  Links 2-Oxoglutarate + L-Tyrosine and L-Glutamate + 3-(4-Hydroxyphenyl)pyruvate. L-Tyrosine + 2-Oxoglutarate <=> 3-(4-Hydroxyphenyl)pyruvate + L-Glutamate (R00734, EC 2.6.1.1). Catalysed by aspartate aminotransferase: aatA.
  2-Oxoglutarate => Succinyl-CoA. 2 Reduced ferredoxin + Succinyl-CoA + CO2 + 2 H+ <=> 2 Oxidized ferredoxin + 2-Oxoglutarate + CoA (R01197, EC 1.2.7.11, 1.2.7.3). Catalysed by 2-oxoglutarate/2-oxoacid ferredoxin oxidoreductase subunit alpha: THMIRHAT_05020; 2-oxoglutarate/2-oxoacid ferredoxin oxidoreductase subunit beta: THMIRHAT_05030.
  2-Oxoglutarate => Succinyl-CoA. 2-Oxoglutarate + CoA + NAD+ <=> Succinyl-CoA + CO2 + NADH + H+ (R08549, EC 1.2.1.105). Catalysed by dihydrolipoyl dehydrogenase: lpdA (THMIRHAT_09850), THMIRHAT_17460.
  2-Oxoadipate => Glutaryl-CoA. 2-Oxoadipate + CoA + NAD+ <=> Glutaryl-CoA + CO2 + NADH + H+ (R01933, EC 1.2.1.-). Catalysed by dihydrolipoyl dehydrogenase: lpdA, THMIRHAT_17460.
  Pyruvate => Acetyl-CoA. Pyruvate + CoA + NAD+ <=> Acetyl-CoA + CO2 + NADH + H+ (R00209, EC 1.2.1.104). Catalysed by pyruvate dehydrogenase E1 component: aceE (THMIRHAT_09830); dihydrolipoyl dehydrogenase: lpdA, THMIRHAT_17460; pyruvate dehydrogenase E2 component (dihydrolipoyllysine-residue acetyltransferase): THMIRHAT_09840.
  Pyruvate => Acetyl-CoA. 2 Reduced ferredoxin + Acetyl-CoA + CO2 + 2 H+ <=> 2 Oxidized ferredoxin + Pyruvate + CoA (R01196, EC 1.2.7.11). Catalysed by 2-oxoglutarate/2-oxoacid ferredoxin oxidoreductase subunit alpha: THMIRHAT_05020; 2-oxoglutarate/2-oxoacid ferredoxin oxidoreductase subunit beta: THMIRHAT_05030.
  3-Methyl-2-oxobutanoic acid => 2-Methylpropanoyl-CoA. 3-Methyl-2-oxobutanoic acid + CoA + NAD+ <=> 2-Methylpropanoyl-CoA + CO2 + NADH + H+ (R01210, EC 1.2.1.25). Catalysed by dihydrolipoyl dehydrogenase: lpdA, THMIRHAT_17460.
  2-Oxobutanoate <=> (S)-2-Aminobutanoate. (S)-2-Aminobutanoate + 2-Oxoglutarate <=> 2-Oxobutanoate + L-Glutamate (R10991, EC 2.6.1.42). Catalysed by branched-chain amino acid aminotransferase: ilvE.
  (S)-3-Methyl-2-oxopentanoic acid => (S)-2-Methylbutanoyl-CoA. (S)-3-Methyl-2-oxopentanoic acid + CoA + NAD+ <=> (S)-2-Methylbutanoyl-CoA + CO2 + NADH + H+ (R03171, EC 1.2.1.25). Catalysed by dihydrolipoyl dehydrogenase: lpdA, THMIRHAT_17460.
  Oxaloacetate <=> L-Aspartate. L-Aspartate + 2-Oxoglutarate <=> Oxaloacetate + L-Glutamate (R00355, EC 2.6.1.1). Catalysed by aspartate aminotransferase: aatA.
  alpha-Isopropylmalate => (2R,3S)-3-Isopropylmalate. (2R,3S)-3-Isopropylmalate <=> alpha-Isopropylmalate (R10170, EC 4.2.1.33). Catalysed by 3-isopropylmalate/(R)-2-methylmalate dehydratase large subunit: leuC; 3-isopropylmalate/(R)-2-methylmalate dehydratase small subunit: leuD.
  (2R,3S)-3-Isopropylmalate => 4-Methyl-2-oxopentanoate. (2R,3S)-3-Isopropylmalate + NAD+ <=> 4-Methyl-2-oxopentanoate + CO2 + NADH + H+ (R10052, EC 1.1.1.85). Catalysed by 3-isopropylmalate dehydrogenase: leuB.
  4-Methyl-2-oxopentanoate <=> L-Leucine. L-Leucine + 2-Oxoglutarate <=> 4-Methyl-2-oxopentanoate + L-Glutamate (R01090, EC 2.6.1.42). Catalysed by branched-chain amino acid aminotransferase: ilvE.
  4-Methyl-2-oxopentanoate => 3-Methylbutanoyl-CoA. 4-Methyl-2-oxopentanoate + CoA + NAD+ <=> 3-Methylbutanoyl-CoA + CO2 + NADH + H+ (R01651, EC 1.2.1.25). Catalysed by dihydrolipoyl dehydrogenase: lpdA, THMIRHAT_17460.
  L-Alanine <=> Pyruvate. L-Alanine + Glyoxylate <=> Pyruvate + Glycine (R00369, EC 2.6.1.44). Catalysed by alanine-glyoxylate transaminase / serine-glyoxylate transaminase / serine-pyruvate transaminase: agxT (THMIRHAT_21780).
  2-(2'-Methylthio)ethylmalic acid <=> 3-(2'-Methylthio)ethylmalic acid (R08620, EC 4.2.1.170). Catalysed by 3-isopropylmalate/(R)-2-methylmalate dehydratase large subunit: leuC.
  Links 2-Oxo-5-methylthiopentanoic acid and Homomethionine. 2-Oxo-5-methylthiopentanoic acid + L-Amino acid <=> Homomethionine + 2-Oxo acid (R08622, EC 2.6.1.-). Catalysed by branched-chain amino acid aminotransferase: ilvE.
  2-(3'-Methylthio)propylmalic acid <=> 3-(3'-Methylthio)propylmalic acid (R08624, EC 4.2.1.170). Catalysed by 3-isopropylmalate/(R)-2-methylmalate dehydratase large subunit: leuC.
  Links 2-Oxo-6-methylthiohexanoic acid and Dihomomethionine. 2-Oxo-6-methylthiohexanoic acid + L-Amino acid <=> Dihomomethionine + 2-Oxo acid (R08626, EC 2.6.1.-). Catalysed by branched-chain amino acid aminotransferase: ilvE.
  2-(4'-Methylthio)butylmalic acid <=> 3-(4'-Methylthio)butylmalic acid (R08628, EC 4.2.1.170). Catalysed by 3-isopropylmalate/(R)-2-methylmalate dehydratase large subunit: leuC.
  2-(5'-Methylthio)pentylmalic acid <=> 3-(5'-Methylthio)pentylmalic acid (R08634, EC 4.2.1.170). Catalysed by 3-isopropylmalate/(R)-2-methylmalate dehydratase large subunit: leuC.
  2-(6'-Methylthio)hexylmalic acid <=> 3-(6'-Methylthio)hexylmalic acid (R08641, EC 4.2.1.170). Catalysed by 3-isopropylmalate/(R)-2-methylmalate dehydratase large subunit: leuC.
  2-(7'-Methylthio)heptylmalic acid <=> 3-(7'-Methylthio)heptylmalic acid (R08645, EC 4.2.1.170). Catalysed by 3-isopropylmalate/(R)-2-methylmalate dehydratase large subunit: leuC.

Modules complete in this genome:
  Valine/isoleucine biosynthesis, pyruvate => valine / 2-oxobutanoate => isoleucine (M00019)
  Ornithine biosynthesis, glutamate => ornithine (M00028)
  Ectoine biosynthesis, aspartate => ectoine (M00033)
  Citrate cycle, first carbon oxidation, oxaloacetate => 2-oxoglutarate (M00010)
  Leucine biosynthesis, 2-oxoisovalerate => 2-oxoisocaproate (M00432)
  Pyruvate oxidation, pyruvate => acetyl-CoA (M00307)
